Carnobacterium_maltaromaticum_S41_bc36_testmultiplegenomes (TheMEMOLab/SalmonMicrobialGenomeAtlas_SMGA): genome-scale metabolic model of Carnobacterium maltaromaticum
File Carnobacterium_maltaromaticum_S41_bc36_testmultiplegenomes.mat in the GitHub repository TheMEMOLab/SalmonMicrobialGenomeAtlas_SMGA.
Created by DEMETER, Molecular Systems Physiology group

The model has 1025 reactions, 970 metabolites and 1100 genes. Metabolites by compartment: cytosol 877, extracellular space 93.

Subsystems (reactions, genes):
- Glycerophospholipid metabolism: 104, 26
- Exchange/demand reaction: 101, 143
- Transport, extracellular: 99, 247
- Fatty acid synthesis: 72, 9
- Nucleotide interconversion: 67, 49
- Cell wall biosynthesis: 65, 57
- Glycolysis/gluconeogenesis: 32, 68
- Lipopolysaccharide biosynthesis: 29, 1
- Methionine and cysteine metabolism: 23, 36
- Pyruvate metabolism: 22, 53
- Pyrimidine synthesis: 21, 12
- Peptide metabolism: 18, 3
- Ubiquinone and other terpenoid-quinone biosynthesis: 18, 13
- Pentose phosphate pathway: 18, 22
- Valine, leucine, and isoleucine metabolism: 17, 24
- Purine catabolism: 15, 20
- Glycine, serine, alanine, and threonine metabolism: 14, 25
- Pyrimidine catabolism: 14, 14
- NAD metabolism: 14, 19
- Fatty acid oxidation: 13, 9
- Purine synthesis: 13, 19
- Phenylalanine metabolism: 13, 24
- Folate metabolism: 13, 14
- Aminosugar metabolism: 12, 21
- Arginine and proline metabolism: 11, 17
- Alanine and aspartate metabolism: 10, 21
- Tryptophan metabolism: 9, 12
- Lysine metabolism: 9, 10
- Starch and sucrose metabolism: 9, 19
- Terpenoid backbone biosynthesis: 9, 15
- Inositol phosphate metabolism: 8, 11
- Citric acid cycle: 8, 9
- CoA synthesis: 8, 5
- Vitamin B6 metabolism: 7, 10
- Vitamin B12 metabolism: 7, 2
- Glutamate metabolism: 6, 11
- Reactions with no subsystem: 6, 17
- Pentose and glucuronate interconversions: 5, 9
- Butanoate metabolism: 5, 5
- Urea cycle: 5, 24
- Glutathione metabolism: 5, 9
- Tyrosine metabolism: 5, 14
- Squalene and cholesterol synthesis: 5, 9
- Fructose and mannose metabolism: 5, 7
- Vitamin B2 metabolism: 5, 11
- Propanoate metabolism: 4, 7
- Nucleotide salvage pathway: 4, 7
- Cholesterol metabolism: 4, 4
- Galactose metabolism: 4, 9
- Biotin metabolism: 3, 3
- Methane metabolism: 3, 4
- Heme synthesis: 3, 5
- Glyoxylate and dicarboxylate metabolism: 3, 3
- Unassigned: 3, 2
- Benzoate degradation: 2, 4
- Tetrahydrobiopterin metabolism: 2, 1
- Nucleotide sugar metabolism: 2, 3
- Histone phosphorylation: 2, 16
- ROS detoxification: 2, 3
- Ascorbate and aldarate metabolism: 1, 1
- Miscellaneous: 1, 3
- Histidine metabolism: 1, 2
- Oxidative phosphorylation: 1, 3
- Lipoate metabolism: 1, 3
- Selenoamino acid metabolism: 1, 1
- Plant polysaccharide degradation: 1, 2
- Thiamine metabolism: 1, 2
- Others: 1, 1
- Sulfur metabolism: 1, 5